One subsystem of KBase model GCF_000006985.1, a genome-scale metabolic model of Chlorobaculum tepidum TLS: 11 reactions and 10 genes.
The model file names no subsystems; reactions are grouped by the subsystem or pathway that their identifiers have in BiGG, VMH, KEGG or MetaCyc, so a group may be only a fragment of its pathway.

1. UDP-N-acetylmuramate:NADP+ oxidoreductase, EC 1.1.1.158, 1.3.1.98
   NADP + UDP-MurNAc <-> NADPH + H+ + UDP-N-acetylglucosamine enolpyruvate  (cytosol)
   Genes: CT1228

2. Phosphoenolpyruvate:UDP-N-acetyl-D-glucosamine 1-carboxyvinyl-transferase, EC 2.5.1.7
   UDP-N-acetylglucosamine + Phosphoenolpyruvate <-> Phosphate + UDP-N-acetylglucosamine enolpyruvate  (cytosol)
   Genes: CT0555

3. chitobiose N-acetylglucosaminohydrolase, EC 3.2.1.52
   H2O + Chitobiose -> 2 N-Acetyl-D-glucosamine  (cytosol)
   Genes: CT0090 and CT2124

4. Acetyl-CoA:D-glucosamine-1-phosphate N-acetyltransferase, EC 2.3.1.157
   Acetyl-CoA + D-Glucosamine1-phosphate -> CoA + H+ + N-Acetyl-D-glucosamine1-phosphate  (cytosol)
   Genes: CT0251

5. UTP:N-acetyl-alpha-D-glucosamine-1-phosphate uridylyltransferase, EC 2.7.7.23
   UTP + N-Acetyl-D-glucosamine1-phosphate <-> PPi + UDP-N-acetylglucosamine  (cytosol)
   Genes: CT0251

6. UDP-N-acetyl-D-glucosamine 2-epimerase, EC 3.2.1.183, 5.1.3.14
   H2O + UDP-N-acetylglucosamine -> UDP + N-Acetyl-D-mannosamine  (cytosol)
   Genes: CT2095

7. phosphoenolpyruvate:N-acetyl-D-mannosamine C-(1-carboxyvinyl)transferase (phosphate-hydrolysing, 2-carboxy-2-oxoethyl-forming), EC 2.5.1.56, 4.1.3.19
   H2O + Phosphoenolpyruvate + N-Acetyl-D-mannosamine -> Phosphate + Neu5Ac  (cytosol)
   Genes: CT0825

8. CTP:N-acetylneuraminate cytidylyltransferase, EC 2.7.7.43
   CTP + Neu5Ac -> PPi + H+ + CMP-N-acetylneuraminate  (cytosol)
   Genes: CT1153

9. UDP-N-acetyl-D-glucosamine 4-epimerase, EC 5.1.3.2, 5.1.3.7
   UDP-N-acetylglucosamine <-> UDP-N-acetyl-D-galactosamine  (cytosol)
   Genes: CT0024

10. UDP-N-acetyl-D-glucosamine 2-epimerase, EC 5.1.3.14
   UDP-N-acetylglucosamine <-> UDP-N-acetyl-D-mannosamine  (cytosol)
   Genes: CT2095

11. D-Glucosamine 1-phosphate 1,6-phosphomutase, EC 5.4.2.10
   D-Glucosamine1-phosphate <-> D-Glucosamine phosphate  (cytosol)
   Genes: CT0260

Subsystem: Amino sugar and nucleotide sugar metabolism